A KEGG organism pathway
Organism: Vreelandella aquamarina SCSIO 43005 (Prokaryotes > Bacteria > other Gammaproteobacteria > Vreelandella)
Genes are placed on KEGG's reference pathway by orthology. The organism may not use every step.

Reaction sequence 1
1. L-Aspartate => 4-Phospho-L-aspartate. ATP + L-Aspartate <=> ADP + 4-Phospho-L-aspartate (R00480, EC 2.7.2.4). Catalysed by aspartate kinase: CTT34_03795.
2. 4-Phospho-L-aspartate => L-Aspartate 4-semialdehyde. L-Aspartate 4-semialdehyde + Orthophosphate + NADP+ <=> 4-Phospho-L-aspartate + NADPH + H+ (R02291, EC 1.2.1.11). Catalysed by aspartate-semialdehyde dehydrogenase: asd (CTT34_07930).
3. L-Aspartate 4-semialdehyde <=> L-Homoserine. L-Homoserine + NAD+ <=> L-Aspartate 4-semialdehyde + NADH + H+ (R01773, EC 1.1.1.3). Catalysed by homoserine dehydrogenase: CTT34_02590. Alternatively: L-Homoserine + NADP+ <=> L-Aspartate 4-semialdehyde + NADPH + H+ (R01775, EC 1.1.1.3). Catalysed by homoserine dehydrogenase: CTT34_02590.
4. L-Homoserine => O-Phospho-L-homoserine. ATP + L-Homoserine <=> ADP + O-Phospho-L-homoserine (R01771, EC 2.7.1.39). Catalysed by homoserine kinase type II: CTT34_15375.
5. O-Phospho-L-homoserine => L-Threonine. O-Phospho-L-homoserine + H2O <=> L-Threonine + Orthophosphate (R01466, EC 4.2.3.1). Catalysed by threonine synthase: CTT34_02595.

Reaction sequence 2
1. L-Aspartate => 4-Phospho-L-aspartate. Reaction R00480 (CTT34_03795), as in step 1 of reaction sequence 1.
2. 4-Phospho-L-aspartate => L-Aspartate 4-semialdehyde. Reaction R02291 (asd), as in step 2 of reaction sequence 1.
3. L-Aspartate 4-semialdehyde => L-2,4-Diaminobutanoate. L-Glutamate + L-Aspartate 4-semialdehyde <=> 2-Oxoglutarate + L-2,4-Diaminobutanoate (R06977, EC 2.6.1.76). Catalysed by diaminobutyrate-2-oxoglutarate transaminase: ectB (CTT34_09375); L-2,4-diaminobutyrate transaminase: CTT34_14365.
4. L-2,4-Diaminobutanoate => N(gamma)-Acetyldiaminobutyrate. L-2,4-Diaminobutanoate + Acetyl-CoA <=> N(gamma)-Acetyldiaminobutyrate + CoA (R06978, EC 2.3.1.178). Catalysed by L-2,4-diaminobutyric acid acetyltransferase: ectA (CTT34_09380).
5. N(gamma)-Acetyldiaminobutyrate => Ectoine. N(gamma)-Acetyldiaminobutyrate <=> H2O + Ectoine (R06979, EC 4.2.1.108). Catalysed by L-ectoine synthase: CTT34_09370.

Reaction sequence 3
1. Ectoine => N(alpha)-Acetyl-L-2,4-diaminobutyrate. Ectoine + H2O <=> N(alpha)-Acetyl-L-2,4-diaminobutyrate (R09800, EC 3.5.4.44). Catalysed by ectoine hydrolase: doeA (CTT34_14385).
2. N(alpha)-Acetyl-L-2,4-diaminobutyrate => L-2,4-Diaminobutanoate. N(alpha)-Acetyl-L-2,4-diaminobutyrate + H2O <=> L-2,4-Diaminobutanoate + Acetate (R09801, EC 3.5.1.125). Catalysed by N2-acetyl-L-2,4-diaminobutanoate deacetylase: doeB (CTT34_14380).
3. L-2,4-Diaminobutanoate => L-Aspartate 4-semialdehyde. Reaction R06977 (ectB, CTT34_14365), as in step 3 of reaction sequence 2.
4. L-Aspartate 4-semialdehyde => L-Aspartate. L-Aspartate 4-semialdehyde + NAD+ + H2O <=> L-Aspartate + NADH + H+ (R09805, EC 1.2.1.-). Catalysed by aspartate-semialdehyde dehydrogenase: CTT34_14370.

Reaction sequence 4
1. 3-Phospho-D-glycerate <=> 3-Phosphonooxypyruvate. 3-Phospho-D-glycerate + NAD+ <=> 3-Phosphonooxypyruvate + NADH + H+ (R01513, EC 1.1.1.95). Catalysed by D-3-phosphoglycerate dehydrogenase / 2-oxoglutarate reductase: CTT34_16890, CTT34_17110.
2. 3-Phosphonooxypyruvate <=> O-Phospho-L-serine. O-Phospho-L-serine + 2-Oxoglutarate <=> 3-Phosphonooxypyruvate + L-Glutamate (R04173, EC 2.6.1.52). Catalysed by phosphoserine aminotransferase: CTT34_09820.
3. O-Phospho-L-serine => L-Serine. O-Phospho-L-serine + H2O <=> L-Serine + Orthophosphate (R00582, EC 3.1.3.3). Catalysed by phosphoserine phosphatase: serB (CTT34_11860).

Reaction sequence 5
1. Choline => Betaine aldehyde. Choline + Acceptor <=> Betaine aldehyde + Reduced acceptor (R01025, EC 1.1.99.1). Catalysed by choline dehydrogenase: betA (CTT34_10540).
2. Betaine aldehyde => Betaine. Betaine aldehyde + NAD+ + H2O <=> Betaine + NADH + 2 H+ (R02565, EC 1.2.1.8). Catalysed by betaine-aldehyde dehydrogenase: CTT34_10535, CTT34_15820. Alternatively: Betaine aldehyde + NADP+ + H2O <=> Betaine + NADPH + 2 H+ (R02566, EC 1.2.1.8). Catalysed by betaine-aldehyde dehydrogenase: CTT34_10535, CTT34_15820.

Reaction sequence 6
1. Glycine + Lipoylprotein <=> [Protein]-S8-aminomethyldihydrolipoyllysine + CO2 (R03425, EC 1.4.4.2). Catalysed by glycine cleavage system P protein (glycine dehydrogenase): gcvP (CTT34_09710).
2. [Protein]-S8-aminomethyldihydrolipoyllysine + Tetrahydrofolate <=> Dihydrolipoylprotein + 5,10-Methylenetetrahydrofolate + Ammonia (R04125, EC 2.1.2.10). Catalysed by glycine cleavage system T protein (aminomethyltransferase): gcvT (CTT34_09690).
3. Dihydrolipoylprotein => Lipoylprotein. Dihydrolipoylprotein + NAD+ <=> Lipoylprotein + NADH + H+ (R03815, EC 1.8.1.4). Catalysed by dihydrolipoyl dehydrogenase: lpdA (CTT34_05470).
4. From the substrate of step 2: Glycine + Tetrahydrofolate => Ammonia + 5,10-Methylenetetrahydrofolate. Glycine + Tetrahydrofolate + NAD+ <=> 5,10-Methylenetetrahydrofolate + Ammonia + CO2 + NADH + H+ (R01221, EC 1.4.1.27). Catalysed by glycine cleavage system P protein (glycine dehydrogenase): gcvP; dihydrolipoyl dehydrogenase: lpdA; glycine cleavage system T protein (aminomethyltransferase): gcvT; glycine cleavage system H protein: gcvH (CTT34_09705).

Further reactions
* Glycine <=> L-Serine. 5,10-Methylenetetrahydrofolate + Glycine + H2O <=> Tetrahydrofolate + L-Serine (R00945, EC 2.1.2.1). Catalysed by glycine hydroxymethyltransferase: glyA (CTT34_12515).
* L-Serine => Pyruvate. L-Serine <=> Pyruvate + Ammonia (R00220, EC 4.3.1.17, 4.3.1.19). Catalysed by L-serine dehydratase: CTT34_14060; threonine dehydratase: ilvA (CTT34_00095).
* Ectoine => 5-Hydroxyectoine. Ectoine + 2-Oxoglutarate + Oxygen <=> 5-Hydroxyectoine + Succinate + CO2 (R08050, EC 1.14.11.55). Catalysed by ectoine hydroxylase: thpD (CTT34_15390).
* 5-Hydroxyectoine <=> (2S,3S)-2-Acetamido-3-hydroxy-4-aminobutyrate. 5-Hydroxyectoine + H2O <=> (2S,3S)-2-Acetamido-3-hydroxy-4-aminobutyrate (R13638, EC 3.5.4.44). Catalysed by ectoine hydrolase: doeA.
* (2S,3S)-2-Acetamido-3-hydroxy-4-aminobutyrate => 4-Amino-L-allothreonine. (2S,3S)-2-Acetamido-3-hydroxy-4-aminobutyrate + H2O <=> 4-Amino-L-allothreonine + Acetate (R13639, EC 3.5.1.125). Catalysed by N2-acetyl-L-2,4-diaminobutanoate deacetylase: doeB.
* L-Threonine <=> Glycine. L-Threonine <=> Glycine + Acetaldehyde (R00751, EC 4.1.2.48). Catalysed by threonine aldolase: CTT34_04275, CTT34_12815.
* Glycine <=> L-Allothreonine. L-Allothreonine <=> Glycine + Acetaldehyde (R06171, EC 4.1.2.48). Catalysed by threonine aldolase: CTT34_04275, CTT34_12815.
* L-Threonine => 2-Oxobutanoate. L-Threonine <=> 2-Oxobutanoate + Ammonia (R00996, EC 4.3.1.19). Catalysed by threonine dehydratase: ilvA.
* L-Serine <=> D-Serine (R00589, EC 5.1.1.10). Catalysed by amino-acid racemase: CTT34_03565.
* L-Serine => Phosphatidylserine. CDP-diacylglycerol + L-Serine <=> CMP + Phosphatidylserine (R01800, EC 2.7.8.8). Catalysed by CDP-diacylglycerol---serine O-phosphatidyltransferase: pssA (CTT34_15550).
* L-Serine => L-Tryptophan. L-Serine + Indoleglycerol phosphate <=> L-Tryptophan + D-Glyceraldehyde 3-phosphate + H2O (R02722, EC 4.2.1.20). Catalysed by tryptophan synthase alpha chain: CTT34_07955, CTT34_13125; tryptophan synthase beta chain: trpB (CTT34_07950), trpB (CTT34_13130).
* D-Glycerate <=> Hydroxypyruvate. D-Glycerate + NAD+ <=> Hydroxypyruvate + NADH + H+ (R01388, EC 1.1.1.81). Catalysed by glyoxylate/hydroxypyruvate reductase: CTT34_14390.
* D-Glycerate <=> Hydroxypyruvate. D-Glycerate + NADP+ <=> Hydroxypyruvate + NADPH + H+ (R01392, EC 1.1.1.79, 1.1.1.81). Catalysed by glyoxylate/hydroxypyruvate reductase: CTT34_14390.
* D-Glycerate => 2-Phospho-D-glycerate. D-Glycerate + ATP <=> 2-Phospho-D-glycerate + ADP (R08572, EC 2.7.1.165). Catalysed by glycerate 2-kinase: CTT34_15320.
* 2-Phospho-D-glycerate <=> 3-Phospho-D-glycerate (R01518, EC 5.4.2.12). Catalysed by 2,3-bisphosphoglycerate-independent phosphoglycerate mutase: CTT34_00145.

Compounds on the reference map, across all species
CO2; Ammonia; Pyruvate; Glycine; Glyoxylate; L-Aspartate; L-Serine; L-Tryptophan; L-Cysteine; Tetrahydrofolate; 2-Oxobutanoate; Choline; 5,10-Methylenetetrahydrofolate; Hydroxypyruvate; L-Threonine; 3-Phospho-D-glycerate; Sarcosine; D-Glycerate; L-Homoserine; Creatine; 5-Aminolevulinate; L-Aspartate 4-semialdehyde; Methylglyoxal; Betaine aldehyde; Guanidinoacetate; 2-Phospho-D-glycerate; Betaine; D-Serine; 1,3-Diaminopropane; O-Phospho-L-serine; N,N-Dimethylglycine; O-Phospho-L-homoserine; [Protein]-S8-aminomethyldihydrolipoyllysine; Aminoacetone; Lipoylprotein; L-Cystathionine; Phosphatidylserine; Dihydrolipoylprotein; 4-Phospho-L-aspartate; (R)-1-Aminopropan-2-ol; 3-Phosphonooxypyruvate; L-2,4-Diaminobutanoate; L-2-Amino-3-oxobutanoic acid; L-Allothreonine; Ectoine; N(gamma)-Acetyldiaminobutyrate; 5-Hydroxyectoine; N(alpha)-Acetyl-L-2,4-diaminobutyrate

This pathway is Glycine, serine and threonine metabolism - Vreelandella aquamarina SCSIO 43005.
KEGG pathway hmd00260
Class: Metabolism > Amino acid metabolism

Serine is derived from 3-phospho-D-glycerate, an intermediate of glycolysis, and glycine is derived from serine. Threonine is an essential amino acid, which animals cannot synthesize. In bacteria and plants, threonine is derived from aspartate.

Modules complete in this genome
* Serine biosynthesis, glycerate-3P => serine (M00020)
* Ectoine biosynthesis, aspartate => ectoine (M00033)
* Threonine biosynthesis, aspartate => homoserine => threonine (M00018)
* Betaine biosynthesis, choline => betaine (M00555)
* Glycine cleavage system (M00621)
* Ectoine degradation, ectoine => aspartate (M00919)

Related pathways
* Glycolysis / Gluconeogenesis; Citrate cycle (TCA cycle); Purine metabolism; Alanine, aspartate and glutamate metabolism; Cysteine and methionine metabolism; Valine, leucine and isoleucine biosynthesis; Lysine biosynthesis; Arginine and proline metabolism; Cyanoamino acid metabolism; D-Amino acid metabolism; Glycerophospholipid metabolism; Pyruvate metabolism; Glyoxylate and dicarboxylate metabolism; Propanoate metabolism; Methane metabolism; Porphyrin metabolism; Sulfur metabolism
